Sulfolipid metabolism in Thalassiosira pseudonana
Subsystem of Thalassiosira pseudonana CCMP 1335, acclimated to 200 umol photons m-2 s-1 (jzavorskas/GCB_Diatom), a genome-scale metabolic model of Thalassiosira pseudonana. It holds 8 reactions and 1 gene.

1. Sulfoquinovosyldiacylglycerol synthase(14:0/16:0), EC 2.4.1.-
   1,2-Diacyl-sn-glycerol(14:0/16:0) + UDP-6-sulfoquinovose → H+ + UDP + Sulfoquinovosyl diacylglycerol(14:0/16:0)  (plastid)
   Genes: G_Thaps3a_38775

2. Sulfoquinovosyldiacylglycerol synthase(14:0/16:1(9Z)), EC 2.4.1.-
   1,2-Diacyl-sn-glycerol(14:0/16:1(9Z)) + UDP-6-sulfoquinovose → H+ + UDP + Sulfoquinovosyl diacylglycerol(14:0/16:1(9Z))  (plastid)
   Genes: G_Thaps3a_38775

3. Sulfoquinovosyldiacylglycerol synthase(16:1(9Z)/16:0), EC 2.4.1.-
   1,2-Diacyl-sn-glycerol(16:1(9Z)/16:0) + UDP-6-sulfoquinovose → H+ + UDP + Sulfoquinovosyl diacylglycerol(16:1(9Z)/16:0)  (plastid)
   Genes: G_Thaps3a_38775

4. Sulfoquinovosyldiacylglycerol synthase(20:5(5Z,8Z,11Z,14Z,17Z)/16:1(9Z)), EC 2.4.1.-
   1,2-Diacyl-sn-glycerol(20:5(5Z,8Z,11Z,14Z,17Z)/16:1(9Z)) + UDP-6-sulfoquinovose → H+ + UDP + Sulfoquinovosyl diacylglycerol(20:5(5Z,8Z,11Z,14Z,17Z)/16:1(9Z))  (plastid)
   Genes: G_Thaps3a_38775

5. Sulfoquinovosyldiacylglycerol synthase(14:0/14:0), EC 2.4.1.-
   1,2-Diacyl-sn-glycerol(14:0/14:0) + UDP-6-sulfoquinovose → H+ + UDP + Sulfoquinovosyl diacylglycerol(14:0/14:0)  (plastid)
   Genes: G_Thaps3a_38775

6. Sulfoquinovosyldiacylglycerol synthase(18:4(6Z,9Z,12Z,15Z)/14:0), EC 2.4.1.-
   UDP-6-sulfoquinovose + 1,2-Diacyl-sn-glycerol(18:4(6Z,9Z,12Z,15Z)/14:0) → H+ + UDP + Sulfoquinovosyl diacylglycerol(18:4(6Z,9Z,12Z,15Z)/14:0)  (plastid)
   Genes: G_Thaps3a_38775

7. Sulfoquinovosyldiacylglycerol synthase(18:0/16:0), EC 2.4.1.-
   UDP-6-sulfoquinovose + 1,2-Diacyl-sn-glycerol(18:0/16:0) → H+ + UDP + Sulfoquinovosyl diacylglycerol(18:0/16:0)  (plastid)
   Genes: G_Thaps3a_38775

8. Sulfoquinovosyldiacylglycerol synthase(18:3(6Z,9Z,12Z)/18:3(6Z,9Z,12Z)), EC 2.4.1.-
   UDP-6-sulfoquinovose + 1,2-Diacyl-sn-glycerol(18:3(6Z,9Z,12Z)/18:3(6Z,9Z,12Z)) → H+ + UDP + Sulfoquinovosyl diacylglycerol(18:3(6Z,9Z,12Z)/18:3(6Z,9Z,12Z))  (cytosol)